Shewanella_baltica_S14_bc11_testmultiplegenomes (TheMEMOLab/SalmonMicrobialGenomeAtlas_SMGA): Pyrimidine synthesis
Organism: Shewanella baltica
20 reactions and 9 genes.

- 2 ATP + L-glutamine + H2O + Bicarbonate → 2 ADP + Carbamoyl phosphate + L-glutamate + 2 H+ + phosphate in the cytosol. Carbamoyl-Phosphate Synthase (Glutamine-Hydrolysing) (EC 6.3.5.5), encoded by Shewanella_baltica_S14_bc11__testmultiplegenomes.RAST.CDS.1016 and Shewanella_baltica_S14_bc11__testmultiplegenomes.RAST.CDS.1017.
- L-aspartate + Carbamoyl phosphate → N-Carbamoyl-L-aspartate + H+ + phosphate in the cytosol. aspartate carbamoyltransferase (EC 2.1.3.2), encoded by Shewanella_baltica_S14_bc11__testmultiplegenomes.RAST.CDS.3346.
- (S)-dihydroorotate + H2O ⇌ N-Carbamoyl-L-aspartate + H+ in the cytosol. Dihydroorotase (EC 3.5.2.3), encoded by Shewanella_baltica_S14_bc11__testmultiplegenomes.RAST.CDS.3568.
- ATP + L-glutamine + H2O + UTP → ADP + CTP + L-glutamate + 2 H+ + phosphate in the cytosol. CTP Synthase (Glutamine) (EC 6.3.4.2), encoded by Shewanella_baltica_S14_bc11__testmultiplegenomes.RAST.CDS.1190.
- (S)-dihydroorotate + Ubiquinone-8 → Orotate + Ubiquinol-8 in the cytosol. dihydoorotic acid dehydrogenase (quinone8), encoded by Shewanella_baltica_S14_bc11__testmultiplegenomes.RAST.CDS.2485.
- Orotate + 5-Phospho-alpha-D-ribose 1-diphosphate → Orotidine 5-phosphate + Diphosphate in the cytosol. Orotidine-5-phosphate pyrophosphate phosphoribosyltransferase, encoded by Shewanella_baltica_S14_bc11__testmultiplegenomes.RAST.CDS.4199.
- H+ + Orotidine 5-phosphate → CO2 + UMP in the cytosol. Orotidine-5-Phosphate Decarboxylase (EC 4.1.1.23), encoded by Shewanella_baltica_S14_bc11__testmultiplegenomes.RAST.CDS.2311.
- (S)-dihydroorotate + Menaquinone 8 → Menaquinol 8 + Orotate in the cytosol. dihydroorotic acid (menaquinone-8), encoded by Shewanella_baltica_S14_bc11__testmultiplegenomes.RAST.CDS.2485.
- Cytidine + dCTP → CMP + dCDP + H+ in the cytosol. cytidine kinase (dCTP:Cytidine), encoded by Shewanella_baltica_S14_bc11__testmultiplegenomes.RAST.CDS.2512.
- Cytidine + dUTP → CMP + dUDP + H+ in the cytosol. cytidine kinase (dUTP:Cytidine), encoded by Shewanella_baltica_S14_bc11__testmultiplegenomes.RAST.CDS.2512.
- Cytidine + dATP → CMP + dADP + H+ in the cytosol. cytidine kinase (dATP:Cytidine), encoded by Shewanella_baltica_S14_bc11__testmultiplegenomes.RAST.CDS.2512.
- Cytidine + dGTP → CMP + dGDP + H+ in the cytosol. cytidine kinase (dGTP:Cytidine), encoded by Shewanella_baltica_S14_bc11__testmultiplegenomes.RAST.CDS.2512.
- Cytidine + dTTP → CMP + dTDP + H+ in the cytosol. cytidine kinase (dTTP:Cytidine), encoded by Shewanella_baltica_S14_bc11__testmultiplegenomes.RAST.CDS.2512.
- ITP(3-) + Uridine → H+ + IDP(3-) + UMP in the cytosol. uridine kinase (ITP:Uridine) (EC 2.7.1.48), encoded by Shewanella_baltica_S14_bc11__testmultiplegenomes.RAST.CDS.2512.
- Uridine + UTP → H+ + UDP + UMP in the cytosol. uridine kinase (UTP:Uridine), encoded by Shewanella_baltica_S14_bc11__testmultiplegenomes.RAST.CDS.2512.
- dCTP + Uridine → dCDP + H+ + UMP in the cytosol. uridine kinase (dCTP:Uridine), encoded by Shewanella_baltica_S14_bc11__testmultiplegenomes.RAST.CDS.2512.
- dUTP + Uridine → dUDP + H+ + UMP in the cytosol. uridine kinase (dUTP:Uridine), encoded by Shewanella_baltica_S14_bc11__testmultiplegenomes.RAST.CDS.2512.
- dATP + Uridine → dADP + H+ + UMP in the cytosol. uridine kinase (dATP:Uridine), encoded by Shewanella_baltica_S14_bc11__testmultiplegenomes.RAST.CDS.2512.
- dGTP + Uridine → dGDP + H+ + UMP in the cytosol. uridine kinase (dGTP:Uridine), encoded by Shewanella_baltica_S14_bc11__testmultiplegenomes.RAST.CDS.2512.
- dTTP + Uridine → dTDP + H+ + UMP in the cytosol. uridine kinase (dTTP:Uridine), encoded by Shewanella_baltica_S14_bc11__testmultiplegenomes.RAST.CDS.2512.